A KEGG organism pathway
Organism: Cupriavidus basilensis (Prokaryotes > Bacteria > Betaproteobacteria > Cupriavidus) (part 10 of 10)
Genes are placed on KEGG's reference pathway by orthology. The organism may not use every step.

[Further reactions]
* 3-Oxoacyl-[acyl-carrier protein] <=> (3R)-3-Hydroxyacyl-[acyl-carrier protein]. (3R)-3-Hydroxyacyl-[acyl-carrier protein] + NADP+ <=> 3-Oxoacyl-[acyl-carrier protein] + NADPH + H+ (R02767, EC 1.1.1.100). Catalysed by 3-oxoacyl-[acyl-carrier protein] reductase: RR42_m0987, RR42_m2862, RR42_m3332, RR42_m3418, RR42_m3594, RR42_s0196, RR42_s0217, RR42_s0885, RR42_s1513, RR42_s1868, RR42_s2171, RR42_s2324, RR42_s3162.
* (3R)-3-Hydroxyacyl-[acyl-carrier protein] <=> trans-2,3-Dehydroacyl-[acyl-carrier protein]. (3R)-3-Hydroxyacyl-[acyl-carrier protein] <=> trans-2,3-Dehydroacyl-[acyl-carrier protein] + H2O (R10208, EC 4.2.1.59). Catalysed by 3-hydroxyacyl-[acyl-carrier-protein] dehydratase: RR42_m2392.
* UDP-N-acetylmuramoyl-L-alanine <=> UDP-N-acetylmuramoyl-L-alanyl-D-glutamate. ATP + UDP-N-acetylmuramoyl-L-alanine + D-Glutamate <=> ADP + Orthophosphate + UDP-N-acetylmuramoyl-L-alanyl-D-glutamate (R02783, EC 6.3.2.9). Catalysed by UDP-N-acetylmuramoylalanine--D-glutamate ligase: RR42_m3682.
* UDP-N-acetylmuramoyl-L-alanyl-gamma-D-glutamyl-L-lysine <=> UDPMurNAc(oyl-L-Ala-D-gamma-Glu-L-Lys-D-Ala-D-Ala). ATP + UDP-N-acetylmuramoyl-L-alanyl-gamma-D-glutamyl-L-lysine + D-Alanyl-D-alanine <=> ADP + Orthophosphate + UDPMurNAc(oyl-L-Ala-D-gamma-Glu-L-Lys-D-Ala-D-Ala) (R04573, EC 6.3.2.10). Catalysed by UDP-N-acetylmuramoyl-tripeptide--D-alanyl-D-alanine ligase: RR42_m3684.
* UDPMurNAc(oyl-L-Ala-D-gamma-Glu-L-Lys-D-Ala-D-Ala) <=> MurAc(oyl-L-Ala-D-gamma-Glu-L-Lys-D-Ala-D-Ala)-diphospho-undecaprenol. UDPMurNAc(oyl-L-Ala-D-gamma-Glu-L-Lys-D-Ala-D-Ala) + di-trans,poly-cis-Undecaprenyl phosphate <=> UMP + MurAc(oyl-L-Ala-D-gamma-Glu-L-Lys-D-Ala-D-Ala)-diphospho-undecaprenol (R05629, EC 2.7.8.13). Catalysed by phospho-N-acetylmuramoyl-pentapeptide-transferase: RR42_m3683.
* MurAc(oyl-L-Ala-D-gamma-Glu-L-Lys-D-Ala-D-Ala)-diphospho-undecaprenol <=> Undecaprenyl-diphospho-N-acetylmuramoyl-(N-acetylglucosamine)-L-alanyl-gamma-D-glutamyl-L-lysyl-D-alanyl-D-alanine. MurAc(oyl-L-Ala-D-gamma-Glu-L-Lys-D-Ala-D-Ala)-diphospho-undecaprenol + UDP-N-acetyl-alpha-D-glucosamine <=> Undecaprenyl-diphospho-N-acetylmuramoyl-(N-acetylglucosamine)-L-alanyl-gamma-D-glutamyl-L-lysyl-D-alanyl-D-alanine + UDP (R05662, EC 2.4.1.227). Catalysed by UDP-N-acetylglucosamine--N-acetylmuramyl-(pentapeptide) pyrophosphoryl-undecaprenol N-acetylglucosamine transferase: RR42_m3680.
* XTP <=> Xanthosine 5'-phosphate. XTP + H2O <=> Xanthosine 5'-phosphate + Diphosphate (R02720, EC 3.6.1.66). Catalysed by XTP/dITP diphosphohydrolase: RR42_m1010.
* 5-Hydroxyindoleacetaldehyde <=> Serotonin. Serotonin + H2O + Oxygen <=> 5-Hydroxyindoleacetaldehyde + Ammonia + Hydrogen peroxide (R02908, EC 1.4.3.4). Catalysed by monoamine oxidase: RR42_s0783, RR42_s0785, RR42_s0787.
* Pantetheine <=> Pantetheine 4'-phosphate. ATP + Pantetheine <=> ADP + Pantetheine 4'-phosphate (R02971, EC 2.7.1.33). Catalysed by type III pantothenate kinase: RR42_m0137.
* 3-Mercaptolactate <=> Mercaptopyruvate. 3-Mercaptolactate + NAD+ <=> Mercaptopyruvate + NADH + H+ (R03104, EC 1.1.1.27). Catalysed by L-lactate dehydrogenase: RR42_m0778.
* UDP-N-acetylmuramoyl-L-alanine <=> UDP-N-acetylmuramate. ATP + UDP-N-acetylmuramate + L-Alanine <=> ADP + Orthophosphate + UDP-N-acetylmuramoyl-L-alanine (R03193, EC 6.3.2.8). Catalysed by UDP-N-acetylmuramate--alanine ligase: RR42_m3679.
* 4-Trimethylammoniobutanal <=> 4-Trimethylammoniobutanoate. 4-Trimethylammoniobutanal + NAD+ + H2O <=> 4-Trimethylammoniobutanoate + NADH + H+ (R03283, EC 1.2.1.3). Catalysed by aldehyde dehydrogenase (NAD+): RR42_m0885, RR42_m2285, RR42_m2291, RR42_s0736, RR42_s0828, RR42_s0861, RR42_s1455, RR42_s1907.
* 2-Carboxy-2,5-dihydro-5-oxofuran-2-acetate <=> 3-Carboxy-cis,cis-muconate (R03307, EC 5.5.1.2). Catalysed by 3-carboxy-cis,cis-muconate cycloisomerase: RR42_s1038, RR42_s2355.
* 3-Carboxy-cis,cis-muconate <=> 3,4-Dihydroxybenzoate. 3,4-Dihydroxybenzoate + Oxygen <=> 3-Carboxy-cis,cis-muconate (R01631, EC 1.13.11.3). Catalysed by protocatechuate 3,4-dioxygenase, alpha subunit: RR42_s2356; protocatechuate 3,4-dioxygenase, beta subunit: RR42_s2357.
* (R)-3-(4-Hydroxyphenyl)lactate <=> 3-(4-Hydroxyphenyl)pyruvate. (R)-3-(4-Hydroxyphenyl)lactate + NAD+ <=> 3-(4-Hydroxyphenyl)pyruvate + NADH + H+ (R03337, EC 1.1.1.237). Catalysed by hydroxycarboxylate dehydrogenase B: RR42_s1740.
* (R)-3-(4-Hydroxyphenyl)lactate <=> 3-(4-Hydroxyphenyl)pyruvate. (R)-3-(4-Hydroxyphenyl)lactate + NADP+ <=> 3-(4-Hydroxyphenyl)pyruvate + NADPH + H+ (R03339, EC 1.1.1.237). Catalysed by hydroxycarboxylate dehydrogenase B: RR42_s1740.
* 3-(2,3-Dihydroxyphenyl)propanoate <=> 2-Hydroxy-6-oxonona-2,4-diene-1,9-dioate. 3-(2,3-Dihydroxyphenyl)propanoate + Oxygen <=> 2-Hydroxy-6-oxonona-2,4-diene-1,9-dioate (R04376, EC 1.13.11.16). Catalysed by 2,3-dihydroxyphenylpropionate 1,2-dioxygenase: RR42_s1476.
* 2-Carboxy-2,5-dihydro-5-oxofuran-2-acetate <=> 2-Oxo-2,3-dihydrofuran-5-acetate. 2-Carboxy-2,5-dihydro-5-oxofuran-2-acetate <=> 2-Oxo-2,3-dihydrofuran-5-acetate + CO2 (R03470, EC 4.1.1.44). Catalysed by 4-carboxymuconolactone decarboxylase: RR42_m0596, RR42_s0539; 3-oxoadipate enol-lactonase / 4-carboxymuconolactone decarboxylase: RR42_s2354.
* 2',3'-Cyclic AMP <=> 3'-AMP. 2',3'-Cyclic AMP + H2O <=> 3'-AMP (R03537, EC 3.1.4.16). Catalysed by 2',3'-cyclic-nucleotide 2'-phosphodiesterase / 3'-nucleotidase: RR42_m0793.
* 3'-AMP <=> Adenosine. 3'-AMP + H2O <=> Adenosine + Orthophosphate (R01562, EC 3.1.3.6). Catalysed by 2',3'-cyclic-nucleotide 2'-phosphodiesterase / 3'-nucleotidase: RR42_m0793; 5'/3'-nucleotidase: RR42_m2675, RR42_s2348, RR42_s2383.
* 2',3'-Cyclic UMP <=> 3'-UMP. 2',3'-Cyclic UMP + H2O <=> 3'-UMP (R03538, EC 3.1.4.16). Catalysed by 2',3'-cyclic-nucleotide 2'-phosphodiesterase / 3'-nucleotidase: RR42_m0793.
* 3'-UMP <=> Uridine. 3'-UMP + H2O <=> Uridine + Orthophosphate (R01877, EC 3.1.3.6). Catalysed by 2',3'-cyclic-nucleotide 2'-phosphodiesterase / 3'-nucleotidase: RR42_m0793; 5'/3'-nucleotidase: RR42_m2675, RR42_s2348, RR42_s2383.
* Cyanate <=> Carbamate. Cyanate + H+ + HCO3- <=> CO2 + Carbamate (R03546, EC 4.2.1.104). Catalysed by cyanate lyase: RR42_s0042.
* Carbamate <=> Carbamoyl phosphate. ATP + Carbamate <=> ADP + Carbamoyl phosphate (R01395, EC 6.3.5.5). Catalysed by carbamoyl-phosphate synthase large subunit: RR42_m2742; carbamoyl-phosphate synthase small subunit: RR42_m2744.
* L-Selenocysteine <=> L-Alanine + Hydrogen selenide. L-Selenocysteine + Reduced acceptor <=> Hydrogen selenide + L-Alanine + Acceptor (R03599, EC 4.4.1.16). Catalysed by cysteine desulfurase / selenocysteine lyase: RR42_s1216.
* Hydrogen selenide <=> Selenophosphoric acid. ATP + Hydrogen selenide + H2O <=> AMP + Selenophosphoric acid + Orthophosphate (R03595, EC 2.7.9.3). Catalysed by selenide, water dikinase: RR42_m0368.
* Glutaminyl-tRNA <=> L-Glutamine. ATP + L-Glutamine + tRNA(Gln) <=> AMP + Diphosphate + Glutaminyl-tRNA (R03652, EC 6.1.1.18). Catalysed by glutaminyl-tRNA synthetase: RR42_m3097.
* Aminoacetone <=> Methylglyoxal. Aminoacetone + H2O + Oxygen <=> Methylglyoxal + Ammonia + Hydrogen peroxide (R02529, EC 1.4.3.4). Catalysed by monoamine oxidase: RR42_s0783, RR42_s0785, RR42_s0787.
* Phylloquinone <=> Phylloquinol. Phylloquinone + NADH + H+ <=> Phylloquinol + NAD+ (R03816, EC 1.6.5.2). Catalysed by NAD(P)H dehydrogenase (quinone): RR42_m1331, RR42_s0330, RR42_s1366.
* Glutaminyl-tRNA <=> L-Glutamyl-tRNA(Gln). Glutaminyl-tRNA + L-Glutamate + Orthophosphate + ADP <=> L-Glutamyl-tRNA(Gln) + L-Glutamine + ATP + H2O (R03905, EC 6.3.5.7). Catalysed by aspartyl-tRNA(Asn)/glutamyl-tRNA(Gln) amidotransferase subunit A: RR42_m0113, RR42_m1615, RR42_m1827, RR42_s2627; aspartyl-tRNA(Asn)/glutamyl-tRNA(Gln) amidotransferase subunit B: RR42_m0116; aspartyl-tRNA(Asn)/glutamyl-tRNA(Gln) amidotransferase subunit C: RR42_m0112.
* 2',3'-Cyclic CMP <=> 3'-CMP. 2',3'-Cyclic CMP + H2O <=> 3'-CMP (R03929, EC 3.1.4.16). Catalysed by 2',3'-cyclic-nucleotide 2'-phosphodiesterase / 3'-nucleotidase: RR42_m0793.
* 3'-CMP <=> Cytidine. 3'-CMP + H2O <=> Cytidine + Orthophosphate (R02370, EC 3.1.3.6). Catalysed by 2',3'-cyclic-nucleotide 2'-phosphodiesterase / 3'-nucleotidase: RR42_m0793; 5'/3'-nucleotidase: RR42_m2675, RR42_s2348, RR42_s2383.
* Chloranil <=> Tetrachlorohydroquinone. Tetrachlorohydroquinone + NAD+ <=> Chloranil + NADH + H+ (R11585, EC 1.1.1.404). Catalysed by tetrachlorobenzoquinone reductase: RR42_m2771, RR42_s1575.
* 2-Hydroxyglutarate <=> 2-Hydroxyglutaryl-CoA. Acetyl-CoA + 2-Hydroxyglutarate <=> Acetate + 2-Hydroxyglutaryl-CoA (R04000, EC 2.8.3.12). Catalysed by glutaconate CoA-transferase, subunit B: RR42_s2334.
* 3-Hydroxyisovaleryl-CoA <=> 3-Methylcrotonyl-CoA. 3-Hydroxyisovaleryl-CoA <=> 3-Methylcrotonyl-CoA + H2O (R04137, EC 4.2.1.17). Catalysed by enoyl-CoA hydratase: RR42_m3716.
* 2-Aminoethylphosphonate <=> Phosphonoacetaldehyde. 2-Aminoethylphosphonate + Pyruvate <=> Phosphonoacetaldehyde + L-Alanine (R04152, EC 2.6.1.37). Catalysed by 2-aminoethylphosphonate-pyruvate transaminase: RR42_s0341.
* (2S,3S)-3-Hydroxy-2-methylbutanoyl-CoA <=> 2-Methylbut-2-enoyl-CoA. (2S,3S)-3-Hydroxy-2-methylbutanoyl-CoA <=> 2-Methylbut-2-enoyl-CoA + H2O (R04204, EC 4.2.1.17). Catalysed by enoyl-CoA hydratase: RR42_m3716.
* 2-Methylbut-2-enoyl-CoA <=> (S)-2-Methylbutanoyl-CoA. (S)-2-Methylbutanoyl-CoA + Acceptor <=> 2-Methylbut-2-enoyl-CoA + Reduced acceptor (R03172, EC 1.3.8.1, 1.3.8.7). Catalysed by butyryl-CoA dehydrogenase: RR42_m0178; acyl-CoA dehydrogenase: RR42_m1182, RR42_m3417, RR42_s0012, RR42_s0858, RR42_s0881, RR42_s1064, RR42_s1821, RR42_s2154, RR42_s3281, RR42_s3310.
* O-1-Alk-1-enyl-2-acyl-sn-glycero-3-phosphoethanolamine <=> 1-Alkenyl-2-acylglycerol. O-1-Alk-1-enyl-2-acyl-sn-glycero-3-phosphoethanolamine + H2O <=> 1-Alkenyl-2-acylglycerol + Ethanolamine phosphate (R07381, EC 3.1.4.3). Catalysed by phospholipase C: RR42_s1454, RR42_s1556.
* 4-Carboxy-4-hydroxy-2-oxoadipate <=> (1E)-4-Oxobut-1-ene-1,2,4-tricarboxylate. 4-Carboxy-4-hydroxy-2-oxoadipate <=> (1E)-4-Oxobut-1-ene-1,2,4-tricarboxylate + H2O (R04478, EC 4.2.1.83). Catalysed by 4-oxalmesaconate hydratase: RR42_s1579; 4-oxalomesaconate hydratase: RR42_s1328.
* 3-(3-Hydroxyphenyl)propanoic acid <=> 3-(2,3-Dihydroxyphenyl)propanoate. 3-(3-Hydroxyphenyl)propanoic acid + Oxygen + NADH + H+ <=> 3-(2,3-Dihydroxyphenyl)propanoate + H2O + NAD+ (R06786, EC 1.14.13.127). Catalysed by 3-(3-hydroxy-phenyl)propionate hydroxylase: RR42_m3020, RR42_s0346, RR42_s1475.
* Phenylpropanoate <=> cis-3-(Carboxy-ethyl)-3,5-cyclo-hexadiene-1,2-diol. Phenylpropanoate + Oxygen + NADH + H+ <=> cis-3-(Carboxy-ethyl)-3,5-cyclo-hexadiene-1,2-diol + NAD+ (R06782, EC 1.14.12.19). Catalysed by 3-phenylpropionate/trans-cinnamate dioxygenase ferredoxin reductase component: RR42_s1161; 3-phenylpropionate/trans-cinnamate dioxygenase ferredoxin component: RR42_s1162.
* 5-Hydroxyindoleacetaldehyde <=> 5-Hydroxyindoleacetate. 5-Hydroxyindoleacetaldehyde + NAD+ + H2O <=> 5-Hydroxyindoleacetate + H+ + NADH (R04903, EC 1.2.1.3). Catalysed by aldehyde dehydrogenase (NAD+): RR42_m0885, RR42_m2285, RR42_m2291, RR42_s0736, RR42_s0828, RR42_s0861, RR42_s1455, RR42_s1907.
* 5-Hydroxykynurenamine <=> 4,6-Dihydroxyquinoline. 5-Hydroxykynurenamine + H2O + Oxygen <=> 4,6-Dihydroxyquinoline + Ammonia + Hydrogen peroxide + H2O (R04908, EC 1.4.3.4). Catalysed by monoamine oxidase: RR42_s0783, RR42_s0785, RR42_s0787.
* 5-Hydroxykynurenamine <=> 5-Hydroxykynurenine. 5-Hydroxykynurenamine + CO2 <=> 5-Hydroxykynurenine (R04909, EC 4.1.1.28). Catalysed by aromatic-L-amino-acid/L-tryptophan decarboxylase: RR42_s2933.
* L-Selenocystathionine <=> Selenohomocysteine. L-Selenocystathionine + H2O <=> Selenohomocysteine + Ammonia + Pyruvate (R04941, EC 4.4.1.13). Catalysed by cysteine-S-conjugate beta-lyase: RR42_m1548, RR42_s2050, RR42_s2263.
* Selenohomocysteine <=> L-Selenomethionine. Selenohomocysteine + 5-Methyltetrahydropteroyltri-L-glutamate <=> L-Selenomethionine + Tetrahydropteroyltri-L-glutamate (R09365, EC 2.1.1.13, 2.1.1.14). Catalysed by 5-methyltetrahydrofolate--homocysteine methyltransferase: RR42_m0152, RR42_m0153; 5-methyltetrahydropteroyltriglutamate--homocysteine methyltransferase: RR42_s2060.
* L-Selenomethionine <=> Selenomethionyl-tRNA(Met). ATP + L-Selenomethionine + tRNA(Met) <=> AMP + Diphosphate + Selenomethionyl-tRNA(Met) (R04773, EC 6.1.1.10). Catalysed by methionyl-tRNA synthetase: RR42_m3264.
* 2',3'-Cyclic GMP <=> Guanosine 3'-phosphate. 2',3'-Cyclic GMP + H2O <=> Guanosine 3'-phosphate (R05135, EC 3.1.4.16). Catalysed by 2',3'-cyclic-nucleotide 2'-phosphodiesterase / 3'-nucleotidase: RR42_m0793.
* Guanosine 3'-phosphate <=> Guanosine. Guanosine 3'-phosphate + H2O <=> Guanosine + Orthophosphate (R02148, EC 3.1.3.6). Catalysed by 2',3'-cyclic-nucleotide 2'-phosphodiesterase / 3'-nucleotidase: RR42_m0793; 5'/3'-nucleotidase: RR42_m2675, RR42_s2348, RR42_s2383.
* Ethanol <=> Acetaldehyde. Ethanol + 2 Ferricytochrome c <=> 2 Ferrocytochrome c + Acetaldehyde + 2 H+ (R05198, EC 1.1.2.8). Catalysed by alcohol dehydrogenase (cytochrome c): RR42_m1093, RR42_m2319.
* trans-3-Chloroacrylic acid <=> trans-3-Chloroallyl aldehyde. trans-3-Chloroallyl aldehyde + H2O <=> trans-3-Chloroacrylic acid + 2 H+ (R05237, EC 1.2.1.3). Catalysed by aldehyde dehydrogenase (NAD+): RR42_m0885, RR42_m2285, RR42_m2291, RR42_s0736, RR42_s0828, RR42_s0861, RR42_s1455, RR42_s1907.
* trans-3-Chloroallyl aldehyde <=> trans-3-Chloro-2-propene-1-ol. trans-3-Chloro-2-propene-1-ol + NAD+ <=> trans-3-Chloroallyl aldehyde + NADH + H+ (R05233, EC 1.1.1.1). Catalysed by S-(hydroxymethyl)glutathione dehydrogenase / alcohol dehydrogenase: RR42_s1022, RR42_s1641, RR42_s3388; alcohol dehydrogenase, propanol-preferring: RR42_m1968, RR42_s0672, RR42_s2823.
* cis-3-Chloroacrylic acid <=> cis-3-Chloroallyl aldehyde. cis-3-Chloroallyl aldehyde + H2O <=> cis-3-Chloroacrylic acid + 2 H+ (R05238, EC 1.2.1.3). Catalysed by aldehyde dehydrogenase (NAD+): RR42_m0885, RR42_m2285, RR42_m2291, RR42_s0736, RR42_s0828, RR42_s0861, RR42_s1455, RR42_s1907.
* cis-3-Chloroallyl aldehyde <=> cis-3-Chloro-2-propene-1-ol. cis-3-Chloro-2-propene-1-ol + NAD+ <=> cis-3-Chloroallyl aldehyde + NADH + H+ (R05234, EC 1.1.1.1). Catalysed by S-(hydroxymethyl)glutathione dehydrogenase / alcohol dehydrogenase: RR42_s1022, RR42_s1641, RR42_s3388; alcohol dehydrogenase, propanol-preferring: RR42_m1968, RR42_s0672, RR42_s2823.
* Chloroacetic acid <=> Chloroacetaldehyde. Chloroacetaldehyde + NAD+ + H2O <=> Chloroacetic acid + NADH + H+ (R05286, EC 1.2.1.3). Catalysed by aldehyde dehydrogenase (NAD+): RR42_m0885, RR42_m2285, RR42_m2291, RR42_s0736, RR42_s0828, RR42_s0861, RR42_s1455, RR42_s1907.
* Chloroacetaldehyde <=> 2-Chloroethanol. 2-Chloroethanol + 2 Ferricytochrome c <=> Chloroacetaldehyde + 2 Ferrocytochrome c + 2 H+ (R05285, EC 1.1.2.8). Catalysed by alcohol dehydrogenase (cytochrome c): RR42_m1093, RR42_m2319.
* Chloroacetic acid <=> Glycolate. Chloroacetic acid + H2O <=> Glycolate + Hydrochloric acid (R05287, EC 3.8.1.2, 3.8.1.3). Catalysed by 2-haloacid dehalogenase: RR42_m2465, RR42_s0185, RR42_s0982; haloacetate dehalogenase: RR42_m0210, RR42_m0311.
* Adipyl-CoA <=> 5-Carboxy-2-pentenoyl-CoA. Adipyl-CoA + FAD <=> 5-Carboxy-2-pentenoyl-CoA + FADH2 (R06943, EC 1.3.99.-). Catalysed by acyl-CoA dehydrogenase: RR42_s0124, RR42_s0854.
* 2-Chloromaleylacetate <=> 2-Maleylacetate. 2-Chloromaleylacetate + NADH <=> 2-Maleylacetate + NAD+ + Cl- (R05355, EC 1.3.1.32). Catalysed by maleylacetate reductase: RR42_s2538, RR42_s2901.
* Fluorene <=> Fluoren-9-ol. Fluorene + Oxygen + NADH + H+ <=> Fluoren-9-ol + NAD+ + H2O (R05422, EC 1.14.12.12, 1.14.12.-). Catalysed by naphthalene 1,2-dioxygenase ferredoxin component: RR42_s2753; naphthalene 1,2-dioxygenase ferredoxin reductase component: RR42_s2750.
* cis-2-Chloro-4-carboxymethylenebut-2-en-1,4-olide <=> 2-Chloromaleylacetate. cis-2-Chloro-4-carboxymethylenebut-2-en-1,4-olide + H2O <=> 2-Chloromaleylacetate (R05511, EC 3.1.1.45). Catalysed by carboxymethylenebutenolidase: RR42_m3058.
* 4-Chlorocatechol <=> 5-Chloro-2-hydroxymuconic semialdehyde. 4-Chlorocatechol + Oxygen <=> 5-Chloro-2-hydroxymuconic semialdehyde (R05406, EC 1.13.11.2). Catalysed by catechol 2,3-dioxygenase: RR42_s2486.
* D-Galactarate <=> 5-Dehydro-4-deoxy-D-glucarate. D-Galactarate <=> 5-Dehydro-4-deoxy-D-glucarate + H2O (R05608, EC 4.2.1.42). Catalysed by galactarate dehydratase: RR42_s1732; L-talarate/galactarate dehydratase: RR42_s0382.
* L-Allothreonine <=> Glycine. L-Allothreonine <=> Glycine + Acetaldehyde (R06171, EC 4.1.2.48). Catalysed by threonine aldolase: RR42_m3075.
* (R,R)-Tartaric acid <=> 2-Hydroxy-3-oxosuccinate. (R,R)-Tartaric acid + NAD+ <=> 2-Hydroxy-3-oxosuccinate + NADH + H+ (R06180, EC 1.1.1.93). Catalysed by tartrate dehydrogenase/decarboxylase / D-malate dehydrogenase: RR42_m0535, RR42_s2715.
* Anthracene <=> Anthracene-cis-1,2-dihydrodiol. Anthracene + Oxygen + NADH + H+ <=> Anthracene-cis-1,2-dihydrodiol + NAD+ (R07704, EC 1.14.12.12). Catalysed by naphthalene 1,2-dioxygenase ferredoxin component: RR42_s2753; naphthalene 1,2-dioxygenase ferredoxin reductase component: RR42_s2750.
* 2-Fluorobenzoate <=> 2-Fluorocyclohexadiene-cis,cis-1,2-diol-1-carboxylate. 2-Fluorobenzoate + NADH + H+ + Oxygen <=> 2-Fluorocyclohexadiene-cis,cis-1,2-diol-1-carboxylate + NAD+ (R08100, EC 1.14.12.10). Catalysed by benzoate/toluate 1,2-dioxygenase subunit alpha: RR42_s0557; benzoate/toluate 1,2-dioxygenase subunit beta: RR42_s0556; benzoate/toluate 1,2-dioxygenase reductase component: RR42_s0555.
* 3-Fluorobenzoate <=> 5-Fluorocyclohexadiene-cis,cis-1,2-diol-1-carboxylate. 3-Fluorobenzoate + NADH + H+ + Oxygen <=> 5-Fluorocyclohexadiene-cis,cis-1,2-diol-1-carboxylate + NAD+ (R08109, EC 1.14.12.10). Catalysed by benzoate/toluate 1,2-dioxygenase subunit alpha: RR42_s0557; benzoate/toluate 1,2-dioxygenase subunit beta: RR42_s0556; benzoate/toluate 1,2-dioxygenase reductase component: RR42_s0555.
* 5-Fluorocyclohexadiene-cis,cis-1,2-diol-1-carboxylate <=> 4-Fluorocatechol. 5-Fluorocyclohexadiene-cis,cis-1,2-diol-1-carboxylate + NAD+ <=> 4-Fluorocatechol + NADH + CO2 + H+ (R08112, EC 1.3.1.25). Catalysed by dihydroxycyclohexadiene carboxylate dehydrogenase: RR42_s0554.
* 4-Fluorocatechol <=> 3-Fluoro-cis,cis-muconate. 4-Fluorocatechol + Oxygen <=> 3-Fluoro-cis,cis-muconate (R08115, EC 1.13.11.1). Catalysed by catechol 1,2-dioxygenase: RR42_s0558, RR42_s2914.
* 3-Fluoro-cis,cis-muconate <=> 4-Fluoromuconolactone (R08116, EC 5.5.1.1). Catalysed by muconate cycloisomerase: RR42_s0211.
* 4-Fluoromuconolactone <=> 2-Maleylacetate. 4-Fluoromuconolactone + H2O <=> 2-Maleylacetate + Hydrofluoric acid (R08121, EC 3.1.1.45). Catalysed by carboxymethylenebutenolidase: RR42_m3058.
* 4-Fluorobenzoate <=> 4-Fluorocyclohexadiene-cis,cis-1,2-diol-1-carboxylate. 4-Fluorobenzoate + NADH + H+ + Oxygen <=> 4-Fluorocyclohexadiene-cis,cis-1,2-diol-1-carboxylate + NAD+ (R08110, EC 1.14.12.10). Catalysed by benzoate/toluate 1,2-dioxygenase subunit alpha: RR42_s0557; benzoate/toluate 1,2-dioxygenase subunit beta: RR42_s0556; benzoate/toluate 1,2-dioxygenase reductase component: RR42_s0555.
* 4-Fluorocyclohexadiene-cis,cis-1,2-diol-1-carboxylate <=> 4-Fluorocatechol. 4-Fluorocyclohexadiene-cis,cis-1,2-diol-1-carboxylate + NAD+ <=> 4-Fluorocatechol + NADH + CO2 + H+ (R08113, EC 1.3.1.25). Catalysed by dihydroxycyclohexadiene carboxylate dehydrogenase: RR42_s0554.
* Linamarin <=> Acetone cyanohydrin. Linamarin + H2O <=> Acetone cyanohydrin + beta-D-Glucose (R10040, EC 3.2.1.21). Catalysed by beta-glucosidase: RR42_s1253, RR42_s1956.
* 2-Dehydro-3-deoxy-L-fuconate <=> 2,4-Diketo-3-deoxy-L-fuconate. 2-Dehydro-3-deoxy-L-fuconate + NAD+ <=> 2,4-Diketo-3-deoxy-L-fuconate + NADH + H+ (R10690, EC 1.1.1.434). Catalysed by 2-dehydro-3-deoxy-L-fuconate 4-dehydrogenase: RR42_s2978.
* (S)-2-Aminobutanoate <=> 2-Oxobutanoate. (S)-2-Aminobutanoate + 2-Oxoglutarate <=> 2-Oxobutanoate + L-Glutamate (R10991, EC 2.6.1.42). Catalysed by branched-chain amino acid aminotransferase: RR42_s1046.
* (S)-2-Aminobutanoate <=> gamma-L-Glutamyl-L-2-aminobutyrate. ATP + L-Glutamate + (S)-2-Aminobutanoate <=> ADP + Orthophosphate + gamma-L-Glutamyl-L-2-aminobutyrate (R10993, EC 6.3.2.2). Catalysed by glutamate---cysteine ligase: RR42_m0361.
* gamma-L-Glutamyl-L-2-aminobutyrate <=> Ophthalmate. ATP + gamma-L-Glutamyl-L-2-aminobutyrate + Glycine <=> ADP + Orthophosphate + Ophthalmate (R10994, EC 6.3.2.3). Catalysed by glutathione synthase: RR42_m0362.
* H. pylori KDO2-lipid IVA <=> Stearoyl-KDO2-lipid IVA. Octadecanoyl-[acyl-carrier protein] + H. pylori KDO2-lipid IVA <=> Stearoyl-KDO2-lipid IVA + Acyl-carrier protein (R12193, EC 2.3.1.-). Catalysed by Kdo2-lipid IVA lauroyltransferase/acyltransferase: RR42_m0252, RR42_m0253, RR42_m0744.
* Acyl-[acyl-carrier protein] <=> Acyl phosphate. Acyl-[acyl-carrier protein] + Orthophosphate <=> Acyl phosphate + Acyl-carrier protein (R12240, EC 2.3.1.274). Catalysed by phosphate acyltransferase: RR42_m2865.
* Daidzin <=> Daidzein. Daidzin + H2O <=> Daidzein + beta-D-Glucose (R13051, EC 3.2.1.21). Catalysed by beta-glucosidase: RR42_s1253, RR42_s1956.
* Acyl-[acyl-carrier protein] + Malonyl-[acyl-carrier protein] <=> 3-Oxoacyl-[acyl-carrier protein] + CO2 + Acyl-carrier protein (R02768, EC 2.3.1.179, 2.3.1.41). Catalysed by 3-oxoacyl-[acyl-carrier-protein] synthase I: RR42_s2173; 3-oxoacyl-[acyl-carrier-protein] synthase II: RR42_m2860, RR42_s2170.

[Other genes on the map]
* RR42_m1850: Cytochrome c oxidase subunit CcoN [K00404; EC 7.1.1.9]
* RR42_m2615: Cytochrome c oxidase subunit CcoN [K00404; EC 7.1.1.9]
* RR42_s3350: Cytochrome c oxidase subunit CcoN [K00404; EC 7.1.1.9]
* RR42_m1851: Cytochrome c oxidase subunit CcoO [K00405]
* RR42_m2614: Cytochrome c oxidase subunit CcoO [K00405]
* RR42_s3349: Cytochrome c oxidase subunit CcoO [K00405]
* RR42_m2612: Cytochrome c oxidase subunit CcoP [K00406]
* RR42_m2613: Cytochrome c oxidase subunit CcoQ [K00407]
* RR42_m3822: Ubiquinol-cytochrome C reductase iron-sulfur subunit [K00411; EC 7.1.1.8]
* RR42_m3821: Ubiquinol--cytochrome c reductase, cytochrome B subunit [K00412]
* RR42_m3820: ubiquinol cytochrome C oxidoreductase, cytochrome C1 subunit [K00413]
* RR42_m3466: Fatty acid desaturase [K00507; EC 1.14.19.1]
* RR42_s2306: Steroid delta-isomerase [K01822; EC 5.3.3.1]
* RR42_m4111: ATP synthase F0 sector subunit a [K02108]
* RR42_m4109: ATP synthase F0 sector subunit b [K02109]
* RR42_m4110: ATP synthase F0 sector subunit c [K02110]
* RR42_m4107: ATP synthase alpha chain [K02111; EC 7.1.2.2, 7.2.2.1]
* RR42_m4105: ATP synthase beta chain [K02112; EC 7.1.2.2, 7.2.2.1]
* RR42_m4108: ATP synthase delta chain [K02113]
* RR42_m4104: ATP synthase epsilon chain [K02114]
* RR42_m4106: ATP synthase gamma chain [K02115]
* RR42_m0385: Cytochrome oxidase biogenesis protein Cox11-CtaG, copper delivery to Cox1 [K02258]
* RR42_m0383: Cytochrome c oxidase polypeptide I [K02274; EC 7.1.1.9]
* RR42_s2971: Alternative cytochrome c oxidase polypeptide CoxN [K02274; EC 7.1.1.9]
* RR42_m0382: Cytochrome c oxidase polypeptide II [K02275; EC 7.1.1.9]
* RR42_m0829: Cytochrome c oxidase (B(O/a)3-type) chain II [K02275; EC 7.1.1.9]
* RR42_s2972: Alternative cytochrome c oxidase polypeptide CoxM [K02275; EC 7.1.1.9]
* RR42_m0387: Cytochrome c oxidase polypeptide III [K02276; EC 7.1.1.9]
* RR42_s2969: Alternative cytochrome c oxidase polypeptide CoxP [K02276; EC 7.1.1.9]
* RR42_s2970: Alternative cytochrome c oxidase polypeptide CoxO [K02276; EC 7.1.1.9]
* RR42_s2968: Putative subunit of Alternative cytochrome c oxidase [K02277; EC 7.1.1.9]
* RR42_s0290: Cytochrome O ubiquinol oxidase subunit III [K02299]
* RR42_s1068: Cytochrome O ubiquinol oxidase subunit III [K02299]
* RR42_s2472: Cytochrome O ubiquinol oxidase subunit III [K02299]
* RR42_s0291: Cytochrome O ubiquinol oxidase subunit IV [K02300]
* RR42_s1067: Cytochrome O ubiquinol oxidase subunit IV [K02300]
* RR42_s2471: Cytochrome O ubiquinol oxidase subunit IV [K02300]
* RR42_s3359: Ferredoxin [K02639]
* RR42_m2789: Lipopolysaccharide heptosyltransferase I [K02841; EC 2.4.99.23]
* RR42_m3196: Lipopolysaccharide heptosyltransferase I [K02841; EC 2.4.99.23]
* RR42_m0649: ADP-heptose--lipooligosaccharide heptosyltransferase II [K02843; EC 2.4.99.24]
* RR42_m3686: Cell division protein FtsI [Peptidoglycan synthetase] [K03587; EC 3.4.16.4]
* RR42_m3590: Monofunctional biosynthetic peptidoglycan transglycosylase [K03814; EC 2.4.99.28]
* RR42_s0708: Vanillate O-demethylase oxygenase subunit [K03862; EC 1.14.13.82]
* RR42_s2469: putative vanillate O-demethylase oxygenase subunit oxidoreductase protein [K03862; EC 1.14.13.82]
* RR42_s0709: Flavodoxin reductases (ferredoxin-NADPH reductases) family 1 [K03863]
* RR42_s0746: Flavodoxin reductases (ferredoxin-NADPH reductases) family 1 [K03863]
* RR42_s2468: Flavodoxin reductases (ferredoxin-NADPH reductases) family 1 [K03863]
* RR42_m3059: NADH dehydrogenase [K03885; EC 1.6.5.9]
* RR42_s0399: NADH dehydrogenase [K03885; EC 1.6.5.9]
* RR42_s1089: NADH dehydrogenase [K03885; EC 1.6.5.9]
* RR42_s1111: NADH dehydrogenase [K03885; EC 1.6.5.9]
* RR42_m3370: Multimodular transpeptidase-transglycosylase [K05366; EC 2.4.99.28, 3.4.16.4]
* RR42_m3866: Multimodular transpeptidase-transglycosylase [K05366; EC 2.4.99.28, 3.4.16.4]
* RR42_s0334: Multimodular transpeptidase-transglycosylase [K05366; EC 2.4.99.28, 3.4.16.4]
* RR42_s2830: Multimodular transpeptidase-transglycosylase [K05366; EC 2.4.99.28, 3.4.16.4]
* RR42_m4144: Multimodular transpeptidase-transglycosylase [K05367; EC 2.4.99.28]
* RR42_m0108: Penicillin-binding protein 2 (PBP-2) [K05515; EC 3.4.16.4]
* RR42_m0341: D-alanyl-D-alanine carboxypeptidase [K07258; EC 3.4.16.4]
* RR42_s1865: D-alanyl-D-alanine carboxypeptidase [K07258; EC 3.4.16.4]
* RR42_m0666: D-alanyl-D-alanine carboxypeptidase [K07259; EC 3.4.16.4, 3.4.21.-]
* RR42_m2318: Cytochrome c551/c552 [K08738]
* RR42_m3392: Cytochrome c2 [K08738]
* RR42_m4002: Sulfite dehydrogenase cytochrome subunit SoxD [K08738]
* RR42_m1765: Putative lipid carrier protein [K24843]

This pathway is Metabolic pathways - Cupriavidus basilensis.
KEGG pathway cbw01100

[Modules complete in this genome]
* Valine/isoleucine biosynthesis, pyruvate => valine / 2-oxobutanoate => isoleucine (M00019)
* Serine biosynthesis, glycerate-3P => serine (M00020)
* Cysteine biosynthesis, serine => cysteine (M00021)
* Shikimate pathway, phosphoenolpyruvate + erythrose-4P => chorismate (M00022)
* Tryptophan biosynthesis, chorismate => tryptophan (M00023)
* Phenylalanine biosynthesis, chorismate => phenylpyruvate => phenylalanine (M00024)
* Tyrosine biosynthesis, chorismate => HPP => tyrosine (M00025)
* GABA (gamma-Aminobutyrate) shunt (M00027)
* Tetrahydrofolate biosynthesis, GTP => THF (M00126)
* Fumarate reductase, prokaryotes (M00150)
* Histidine biosynthesis, PRPP => histidine (M00026)
* Ornithine biosynthesis, glutamate => ornithine (M00028)
* De novo purine biosynthesis, PRPP + glutamine => IMP (M00048)
* Adenine ribonucleotide biosynthesis, IMP => ADP,ATP (M00049)
* Guanine ribonucleotide biosynthesis, IMP => GDP,GTP (M00050)
* Pyrimidine ribonucleotide biosynthesis, UMP => UDP/UTP,CDP/CTP (M00052)
* Cytochrome c oxidase, cbb3-type (M00156)
* Deoxyribonucleotide biosynthesis, ADP/GDP/CDP/UDP => dATP/dGTP/dCTP/dUTP (M00053)
* Leucine degradation, leucine => acetoacetate + acetyl-CoA (M00036)
* beta-Oxidation, acyl-CoA synthesis (M00086)
* ADP-LDmanHep biosynthesis, sedoheptulose-7P => ADP-LDmanHep (M00064)
* Tyrosine degradation, tyrosine => homogentisate (M00044)
* Histidine degradation, histidine => N-formiminoglutamate => glutamate (M00045)
* NADH:quinone oxidoreductase, prokaryotes (M00144)
* Succinate dehydrogenase, prokaryotes (M00149)
* Citrate cycle, first carbon oxidation, oxaloacetate => 2-oxoglutarate (M00010)
* Citrate cycle, second carbon oxidation, 2-oxoglutarate => oxaloacetate (M00011)
* Glyoxylate cycle (M00012)
* Glycolysis, core module involving three-carbon compounds (M00002)
* Gluconeogenesis, oxaloacetate => fructose-6P (M00003)
* Pentose phosphate pathway (Pentose phosphate cycle) (M00004)
* PRPP biosynthesis, ribose-5P => PRPP (M00005)
* Pentose phosphate pathway, oxidative phase, glucose-6P => ribulose-5P (M00006)
* NAD biosynthesis, aspartate => quinolinate => NAD (M00115)
* Glutathione biosynthesis, glutamate => glutathione (M00118)
* Pentose phosphate pathway, non-oxidative phase, fructose-6P => ribose-5P (M00007)
* Entner-Doudoroff pathway, glucose-6P => glyceraldehyde-3P + pyruvate (M00008)
* Citrate cycle (TCA cycle, Krebs cycle) (M00009)
* Proline biosynthesis, glutamate => proline (M00015)
* Lysine biosynthesis, succinyl-DAP pathway, aspartate => lysine (M00016)
* Threonine biosynthesis, aspartate => homoserine => threonine (M00018)
* Coenzyme A biosynthesis, pantothenate => CoA (M00120)
* Heme biosynthesis, plants and bacteria, glutamate => heme (M00121)
* Cobalamin biosynthesis, cobyrinate a,c-diamide => cobalamin (M00122)
* Biotin biosynthesis, pimeloyl-ACP/CoA => biotin (M00123)
* Assimilatory sulfate reduction, sulfate => H2S (M00176)
* Homoprotocatechuate degradation, homoprotocatechuate => 2-oxohept-3-enedioate (M00533)
* Benzoate degradation, cyclohexanecarboxylic acid =>pimeloyl-CoA (M00540)
* Trans-cinnamate degradation, trans-cinnamate => acetyl-CoA (M00545)
* Cytochrome bc1 complex respiratory unit (M00151)
* Cytochrome c oxidase, prokaryotes (M00155)
* Benzene degradation, benzene => catechol (M00548)
* UDP-Glc biosynthesis, Glc => UDP-Glc (M00549)
* Glycine cleavage system (M00621)
* Cytochrome o ubiquinol oxidase (M00417)
* Dissimilatory nitrate reduction, nitrate => ammonia (M00530)
* Benzoate degradation, benzoate => catechol / methylbenzoate => methylcatechol (M00551)
* Sulfur oxidation, SOX system, thiosulfate => sulfate (M00595)
* Nicotinate degradation, nicotinate => fumarate (M00622)
* Catechol ortho-cleavage, catechol => 3-oxoadipate (M00568)
* Isoleucine biosynthesis, threonine => 2-oxobutanoate => isoleucine (M00570)
* Catechol meta-cleavage, catechol => acetyl-CoA / 4-methylcatechol => propanoyl-CoA (M00569)
* F-type ATPase, prokaryotes and chloroplasts (M00157)
* Phosphate acetyltransferase-acetate kinase pathway, acetyl-CoA => acetate (M00579)
* Leucine biosynthesis, 2-oxoisovalerate => 2-oxoisocaproate (M00432)
* Fatty acid biosynthesis, initiation (M00082)
* Fatty acid biosynthesis, elongation (M00083)
* CAM (Crassulacean acid metabolism), dark (M00168)
* Pyruvate oxidation, pyruvate => acetyl-CoA (M00307)
* beta-Oxidation (M00087)
* Phosphatidylethanolamine (PE) biosynthesis, PA => PS => PE (M00093)
* Salicylate degradation, salicylate => gentisate (M00638)
* Arginine biosynthesis, ornithine => arginine (M00844)
* Lipoic acid biosynthesis, plants and bacteria, octanoyl-ACP => dihydrolipoyl-E2/H (M00881)
* Molybdenum cofactor biosynthesis, GTP => molybdenum cofactor (M00880)
* Pyrimidine deoxyribonucleotide biosynthesis, UDP => dTTP (M00938)
* Hydroxyproline degradation, trans-4-hydroxy-L-proline => 2-oxoglutarate (M00948)
* Proline degradation, proline => glutamate (M00970)
* Guanine ribonucleotide degradation, GMP => Urate (M00959)
* UDP-GlcNAc biosynthesis, prokaryotes, Fru-6P => UDP-GlcNAc (M00909)
* Adenine ribonucleotide degradation, AMP => Urate (M00958)
* Ubiquinone biosynthesis, O2-independent, prokaryotes, chorismate (+ polyprenyl-PP) => ubiquinol (M00989)
* UDP-MurNAc biosynthesis, Fru-6P => UDP-MurNAc (M00995)
* GDP-L-Fuc biosynthesis, GDP-Man => GDP-L-Fuc (M01016)
* PreQ1 biosynthesis, GTP => 7-Aminomethyl-7-deazaguanine (M00988)
* UDP-MurNAc biosynthesis, anhMurNAc => UDP-MurNAc (M00996)
* Sulfide oxidation, sulfide => sulfur (M00985)
* Methylcitrate cycle (M00982)
* GDP-Man biosynthesis, Fru-6P => GDP-Man (M01000)
